leukotriene biosynthesis in Ectocarpus
Subsystem of phaeogem Ectocarpus sp3 FEMALE, a genome-scale metabolic model of Ectocarpus. It holds 3 reactions and 3 genes.

1. (7E,9E,11Z,14Z)-(5S,6S)-5,6-Epoxyicosa-7,9,11,14-tetraenoate
   leukotriene A4 + H2O -> leukotriene B4  (cytosol)
   Genes: Ecto_sp3_F_contig2016_5984_1

2. (7E,9E,11Z,14Z)-(5S,6S)-5,6-Epoxyicosa-7,9,11,14-
   leukotriene A4 + glutathione -> leukotriene C4  (cytosol)
   Genes: Ecto_sp3_F_contig1992_5886_1

3. LTD4 dipeptidase
   leukotriene D4 + H2O -> glycine + leukotriene E4  (cytosol)
   Genes: Ecto_sp3_F_contig407_10904_1